One subsystem of AUG25_reduced_model_CF_ZeLa_P4_Bio147 (LewisLabUCSD/iCHO3K), a genome-scale metabolic model of an organism or community that the file does not name: 1237 reactions and 120 genes (part 7 of 7).

1075. 3-Hydroxyacyl Coenzyme A Dehydrogenase
   NAD+ + 3-hydroxyheneicosanoyl coenzyme a → H+ + NADH + 3-oxoheneicosanoyl coenzyme a  (mitochondrion)
   Genes: Hsd17b10 or Hadha or Hadh

1076. Acetyl Coenzyme A C-Acyltransferase
   CoA + 3-oxoheneicosanoyl coenzyme a → acetyl-coa + nonadecanoyl coenzyme a  (mitochondrion)
   Genes: Hadha or Hadhb or Acaa2

1077. Medium-Chain Acyl Coenzyme A Dehydrogenase
   FAD + nonadecanoyl coenzyme a → FADH2 + (2e)-nonadecenoyl coenzyme a  (mitochondrion)
   Genes: Acadvl or Acadl or Acadm or Acad9

1078. Enoyl Coenzyme A Hydratase
   h2o + (2e)-nonadecenoyl coenzyme a → 3-hydroxynonadecanoyl coenzyme a  (mitochondrion)
   Genes: Hadha or Echs1

1079. 3-Hydroxyacyl Coenzyme A Dehydrogenase
   NAD+ + 3-hydroxynonadecanoyl coenzyme a → H+ + NADH + 3-oxononadecanoyl coenzyme a  (mitochondrion)
   Genes: Hsd17b10 or Hadha or Hadh

1080. Acetyl Coenzyme A C-Acyltransferase
   CoA + 3-oxononadecanoyl coenzyme a → acetyl-coa + heptadecanoyl coa  (mitochondrion)
   Genes: Hadha or Hadhb or Acaa2

1081. Medium-Chain Acyl Coenzyme A Dehydrogenase
   FAD + Docosenoyl-CoA → FADH2 + trans,cis-2,13-docosadienoyl coenzyme a  (mitochondrion)
   Genes: Acadvl or Acadl or Acadm or Acad9

1082. Enoyl Coenzyme A Hydratase
   h2o + trans,cis-2,13-docosadienoyl coenzyme a → 3(s)-hydroxy-13cis-docosenoyl coenzyme a  (mitochondrion)
   Genes: Hadha or Echs1

1083. 3-Hydroxyacyl Coenzyme A Dehydrogenase
   NAD+ + 3(s)-hydroxy-13cis-docosenoyl coenzyme a → H+ + NADH + 3-oxo-13cis-docosenoyl-coa  (mitochondrion)
   Genes: Hsd17b10 or Hadha or Hadh

1084. Acetyl Coenzyme A C-Acyltransferase
   CoA + 3-oxo-13cis-docosenoyl-coa → acetyl-coa + 11z-eicosenoyl coenzyme a  (mitochondrion)
   Genes: Hadha or Hadhb or Acaa2

1085. Medium-Chain Acyl Coenzyme A Dehydrogenase
   FAD + 11z-eicosenoyl coenzyme a → FADH2 + trans,cis-2,11-eicosadienoyl coenzyme a  (mitochondrion)
   Genes: Acadvl or Acadl or Acadm or Acad9

1086. Enoyl Coenzyme A Hydratase
   h2o + trans,cis-2,11-eicosadienoyl coenzyme a → 3(s)-hydroxy-11-cis-eicosenoyl coenzyme a  (mitochondrion)
   Genes: Hadha or Echs1

1087. 3-Hydroxyacyl Coenzyme A Dehydrogenase
   NAD+ + 3(s)-hydroxy-11-cis-eicosenoyl coenzyme a → H+ + NADH + (11Z)-3-oxoicosa-11-enoyl-CoA  (mitochondrion)
   Genes: Hsd17b10 or Hadha or Hadh

1088. Acetyl Coenzyme A C-Acyltransferase
   CoA + (11Z)-3-oxoicosa-11-enoyl-CoA → acetyl-coa + octadecenoyl-coa (n-c18:1coa)  (mitochondrion)
   Genes: Hadha or Hadhb or Acaa2

1089. Medium-Chain Acyl Coenzyme A Dehydrogenase
   FAD + 13z-eicosenoyl coenzyme a → FADH2 + trans,cis-2,13-eicosadienoyl coenzyme a  (mitochondrion)
   Genes: Acadvl or Acadl or Acadm or Acad9

1090. Enoyl Coenzyme A Hydratase
   h2o + trans,cis-2,13-eicosadienoyl coenzyme a → 3(s)-hydroxy-13-cis-eicosenoyl coenzyme a  (mitochondrion)
   Genes: Hadha or Echs1

1091. 3-Hydroxyacyl Coenzyme A Dehydrogenase
   NAD+ + 3(s)-hydroxy-13-cis-eicosenoyl coenzyme a → H+ + NADH + (13Z)-3-oxoicosenoyl-CoA(4-)  (mitochondrion)
   Genes: Hsd17b10 or Hadha or Hadh

1092. Acetyl Coenzyme A C-Acyltransferase
   CoA + (13Z)-3-oxoicosenoyl-CoA(4-) → acetyl-coa + cis-vaccenoyl CoA  (mitochondrion)
   Genes: Hadha or Hadhb or Acaa2

1093. Acyl Coenzyme A Oxidase
   o2 + 17z-hexacosenoyl coenzyme a → hydrogen peroxide + trans,cis-2,17-hexacosadienoyl coenzyme a  (peroxisome)
   Genes: Acox3 or Acox1

1094. Enoyl Coenzyme A Hydratase
   h2o + trans,cis-2,17-hexacosadienoyl coenzyme a → 3(s)-hydroxy-hexacosenoyl coenzyme a  (peroxisome)
   Genes: Ehhadh

1095. 3-Hydroxyacyl Coenzyme A Dehydrogenase
   NAD+ + 3(s)-hydroxy-hexacosenoyl coenzyme a → H+ + NADH + 3-oxo-hexacosenoyl coenzyme a  (peroxisome)
   Genes: Ehhadh or Hsd17b4

1096. Acetyl Coenzyme A C-Acyltransferase
   CoA + 3-oxo-hexacosenoyl coenzyme a → acetyl-coa + nervonyl coenzyme a  (peroxisome)
   Genes: LOC100754813 or Myo5b

1097. peroxisomal acyl-CoA thioesterase (C24:1)
   h2o + nervonyl coenzyme a → H+ + CoA + nervonate; cis-15-tetracosenoate  (peroxisome)
   Genes: Them5 or LOC100773433

1098. fatty-acid--CoA ligase (n-C24:1)
   CoA + atp c10h12n5o13p3 + nervonate; cis-15-tetracosenoate → diphosphate + amp c10h12n5o7p + nervonyl coenzyme a  (peroxisome)
   Genes: Slc27a1 or Slc27a2 or Slc27a3 or Slc27a4 or Slc27a5 or Slc27a6

1099. acyl-CoA oxidase (n-9,C24:1)
   o2 + nervonyl coenzyme a → hydrogen peroxide + trans,cis-2,15-tetracosadienoyl-coa  (peroxisome)
   Genes: Acox1

1100. 3-hydroxyacyl-CoA dehydratase (n-9,C24:1)
   h2o + trans,cis-2,15-tetracosadienoyl-coa ⇌ (3R,15Z)-3-hydroxytetracosenoyl-CoA(4-)  (peroxisome)
   Genes: Hsd17b4 or Ehhadh

1101. 3-hydroxyacyl-CoA dehydrogenase (n-9,C24:1)
   NAD+ + (3R,15Z)-3-hydroxytetracosenoyl-CoA(4-) → H+ + NADH + 3-oxo-docosa-7,10,13,16-all-cis-tetraenoyl-coa  (peroxisome)
   Genes: Hsd17b4 or Ehhadh

1102. acetyl-CoA C-acyltransferase (n-9,C24:1)
   CoA + 3-oxo-docosa-7,10,13,16-all-cis-tetraenoyl-coa → acetyl-coa + Docosenoyl-CoA  (peroxisome)
   Genes: LOC100754813 or LOC100753943

1103. Acyl Coenzyme A Oxidase
   o2 + 13z-eicosenoyl coenzyme a → hydrogen peroxide + trans,cis-2,13-eicosadienoyl coenzyme a  (peroxisome)
   Genes: Acox3 or Acox1

1104. Enoyl Coenzyme A Hydratase
   h2o + trans,cis-2,13-eicosadienoyl coenzyme a → 3(s)-hydroxy-13-cis-eicosenoyl coenzyme a  (peroxisome)
   Genes: Ehhadh

1105. 3-Hydroxyacyl Coenzyme A Dehydrogenase
   NAD+ + 3(s)-hydroxy-13-cis-eicosenoyl coenzyme a → H+ + NADH + (13Z)-3-oxoicosenoyl-CoA(4-)  (peroxisome)
   Genes: Hsd17b4 or Ehhadh

1106. Acetyl Coenzyme A C-Acyltransferase
   CoA + (13Z)-3-oxoicosenoyl-CoA(4-) → acetyl-coa + cis-vaccenoyl CoA  (peroxisome)
   Genes: LOC100754813

1107. Enoyl Coenzyme A Hydratase
   6 h2o + 6 CoA + 6 NAD+ + 5 FAD + 9e-tetradecenoyl coenzyme a → 7 acetyl-coa + 6 H+ + 6 NADH + 5 FADH2  (mitochondrion)
   Genes: Hsd17b10 or Acadvl or Acadl or Acadm or Echs1 or Hadhb or Acaa2 or Acad9

1108. Enoyl Coenzyme A Hydratase
   8 h2o + 8 CoA + 8 NAD+ + 7 FAD + 13z-octadecenoyl coenzyme a → 9 acetyl-coa + 8 H+ + 8 NADH + 7 FADH2  (mitochondrion)
   Genes: Hsd17b10 or Acadvl or Acadl or Acadm or Echs1 or Hadhb or Acaa2 or Acad9

1109. Enoyl Coenzyme A Hydratase
   8 h2o + 8 CoA + 8 NAD+ + 7 FAD + 9e-octadecenoic acid → 9 acetyl-coa + 8 H+ + 8 NADH + 7 FADH2  (mitochondrion)
   Genes: Hsd17b10 or Acadvl or Acadl or Acadm or Echs1 or Hadhb or Acaa2 or Acad9

1110. Enoyl Coenzyme A Hydratase
   8 h2o + 8 CoA + 8 NAD+ + 7 FAD + (7Z)-octadecenoyl-CoA → 9 acetyl-coa + 8 H+ + 8 NADH + 7 FADH2  (mitochondrion)
   Genes: Hsd17b10 or Acadvl or Acadl or Acadm or Echs1 or Hadhb or Acaa2 or Acad9

1111. Enoyl Coenzyme A Hydratase
   9 h2o + 9 CoA + 9 NAD+ + 8 FAD + 9z-eicosenoyl coenzyme a → 10 acetyl-coa + 9 H+ + 9 NADH + 8 FADH2  (mitochondrion)
   Genes: Hsd17b10 or Acadvl or Acadl or Acadm or Echs1 or Hadhb or Acaa2 or Acad9

1112. Enoyl Coenzyme A Hydratase
   9 h2o + 9 CoA + 9 NAD+ + 7 FAD + 8z,11z-eicosadienoyl coenzyme a → 10 acetyl-coa + 9 H+ + 9 NADH + 7 FADH2  (mitochondrion)
   Genes: Hsd17b10 or Acadvl or Acadl or Acadm or Echs1 or Hadhb or Acaa2 or Acad9

1113. Enoyl Coenzyme A Hydratase
   9 h2o + 9 CoA + 9 NAD+ + 6 FAD + 5z,8z,11z-eicosatrienoyl coenzyme a → 10 acetyl-coa + 9 H+ + 9 NADH + 6 FADH2  (mitochondrion)
   Genes: Hsd17b10 or Acadvl or Acadl or Acadm or Echs1 or Hadhb or Acaa2 or Acad9

1114. Enoyl Coenzyme A Hydratase
   10 h2o + 10 CoA + 10 NAD+ + 9 FAD + 11z-docosenoyl coenzyme a → 11 acetyl-coa + 10 H+ + 10 NADH + 9 FADH2  (mitochondrion)
   Genes: Hsd17b10 or Acadvl or Acadl or Acadm or Echs1 or Hadhb or Acaa2 or Acad9

1115. Enoyl Coenzyme A Hydratase
   10 h2o + 10 CoA + 10 NAD+ + 7 FAD + 10z,13z,16z-docosatrienoyl coenzyme a → 11 acetyl-coa + 10 H+ + 10 NADH + 7 FADH2  (mitochondrion)
   Genes: Hsd17b10 or Acadvl or Acadl or Acadm or Echs1 or Hadhb or Acaa2 or Acad9

1116. Enoyl Coenzyme A Hydratase
   9 h2o + 9 CoA + 9 NAD+ + 6 FAD + 11z,14z,17z-eicosatrienoyl coenzyme a → 10 acetyl-coa + 9 H+ + 9 NADH + 6 FADH2  (mitochondrion)
   Genes: Hsd17b10 or Acadvl or Acadl or Acadm or Echs1 or Hadhb or Acaa2 or Acad9

1117. Enoyl Coenzyme A Hydratase
   10 h2o + 10 CoA + 10 NAD+ + 7 FAD + 13z,16z,19z-docosatrienoyl coenzyme a → 11 acetyl-coa + 10 H+ + 10 NADH + 7 FADH2  (mitochondrion)
   Genes: Hsd17b10 or Acadvl or Acadl or Acadm or Echs1 or Hadhb or Acaa2 or Acad9

1118. Enoyl Coenzyme A Hydratase
   10 h2o + 10 CoA + 10 NAD+ + 6 FAD + 10z,13z,16z,19z-docosatetraenoyl coenzyme a → 11 acetyl-coa + 10 H+ + 10 NADH + 6 FADH2  (mitochondrion)
   Genes: Hsd17b10 or Acadvl or Acadl or Acadm or Echs1 or Hadhb or Acaa2 or Acad9

1119. lipase, extracellular
   h2o + Diacylglycerol → H+ + rtotal c + monoacylglycerol 2  (extracellular space)
   Genes: Lipe

1120. Acylglycerol Lipase, extracellular
   h2o + monoacylglycerol 2 → H+ + glycerol + r total 2 position  (extracellular space)
   Genes: Lipe

1121. EC:6.2.1.3
   CoA + atp c10h12n5o13p3 + octadecenoate (n-c18:1) → amp c10h12n5o7p + diphosphate + 9-octadecenoyl-coa; cis-9-octadecenoyl-coa  (endoplasmic reticulum)
   Genes: LOC100773414 or Slc27a6 or Slc27a3 or Slc27a4 or Acsl1 or Slc27a2 or Acsl3

1122. fatty-acyl-CoA elongase (n-C20:1CoA)
   H+ + 9-octadecenoyl-coa; cis-9-octadecenoyl-coa + malonyl-coa → co2 + CoA + (11Z)-3-oxoicosa-11-enoyl-CoA  (endoplasmic reticulum)
   Genes: Elovl5 or LOC100763438

1123. Hydroxysteroid 17-Beta Dehydrogenase 2 (n-C20:1CoA)
   H+ + NADPH + (11Z)-3-oxoicosa-11-enoyl-CoA ⇌ NADP+ + 3(s)-hydroxy-11-cis-eicosenoyl-coa  (endoplasmic reticulum)

1124. Hydroxy-Acyl-CoA Dehydrogenase (n-C20:1CoA)
   3(s)-hydroxy-11-cis-eicosenoyl-coa ⇌ h2o + trans,cis-2,11-eicosadienoyl-coa  (endoplasmic reticulum)
   Genes: Ehhadh

1125. Trans-2,3-Enoyl-CoA Reductase (n-C20:1CoA)
   H+ + NADPH + trans,cis-2,11-eicosadienoyl-coa ⇌ NADP+ + cis-13-eicosenoyl-coa  (endoplasmic reticulum)
   Genes: Tecr or Tecrl

1126. fatty-acyl-CoA elongase (n-C22:1CoA)
   H+ + malonyl-coa + cis-13-eicosenoyl-coa → co2 + CoA + 3-oxo-13cis-docosenoyl-coa  (endoplasmic reticulum)
   Genes: Elovl1 or Elovl7 or Elovl5 or Elovl4 or Elovl3 or Elovl2 or LOC100763438

1127. transport into the mitochondria from cytosol (carnitine)
   propionyl-carnitine [cytosol] → propionyl-carnitine [mitochondrion]
   Genes: Slc25a20

1128. carnitine O-aceyltransferase, mitochondrial
   CoA + propionyl-carnitine → propanoyl-coa + l-carnitine  (mitochondrion)
   Genes: Crat

1129. RE0578
   h2o + docosanoyl coenzyme a ⇌ CoA + H+ + behenate, docosanoate  (mitochondrion)
   Genes: LOC100772859 or Acot7

1130. 3-hydroxyacyl-CoA dehydratase (n-6,C16:2)
   h2o + trans,cis,cis-2,7,10-hexadecatrienoyl-coa ⇌ (3S)-3-Hydroxy-cis,cis-palmito-7,10-dienoyl-CoA  (peroxisome)
   Genes: Hsd17b4 or Ehhadh

1131. 3-hydroxyacyl-CoA dehydrogenase (n-6,C16:2)
   NAD+ + (3S)-3-Hydroxy-cis,cis-palmito-7,10-dienoyl-CoA → H+ + NADH + 3-oxo-(7Z,10Z)-hexadecadienoyl-CoA  (peroxisome)
   Genes: Hsd17b4 or Ehhadh

1132. acetyl-CoA C-acyltransferase (n-6,C16:2)
   CoA + 3-oxo-(7Z,10Z)-hexadecadienoyl-CoA → acetyl-coa + cis,cis-myristo-5,8-dienoyl coenzyme a  (peroxisome)
   Genes: LOC100754813 or LOC100753943

1133. Alpha-Methylacyl Coenzyme A Racemase
   25(s)-trihydroxycoprostanoyl coenzyme a ⇌ (25r)-3alpha,7alpha,12alpha-trihydroxy-5beta-cholestan-26-oyl coenzyme a  (mitochondrion)
   Genes: LOC100758278

1134. Alpha-Methylacyl Coenzyme A Racemase
   25(s)-trihydroxycoprostanoyl coenzyme a ⇌ 3alpha,7alpha,12alpha-trihydroxy-5beta-cholestanoyl-coa  (peroxisome)
   Genes: LOC100758278

1135. 3-hydroxyacyl-CoA dehydratase (n-6,C20:3)
   h2o + (2E,8Z,11Z,14Z)-icosatetraenoyl-CoA(4-) ⇌ 3(s)-hydroxy-dihomo-gama-linolenoyl coenzyme a  (peroxisome)
   Genes: Ehhadh

1136. 3-hydroxyacyl-CoA dehydrogenase (n-6,C20:3)
   NAD+ + 3(s)-hydroxy-dihomo-gama-linolenoyl coenzyme a → H+ + NADH + 3-oxo-dihomo-gama-linolenoyl-coa  (peroxisome)
   Genes: Hsd17b4 or Ehhadh

1137. acetyl-CoA C-acyltransferase (n-6,C20:3)
   CoA + 3-oxo-dihomo-gama-linolenoyl-coa → acetyl-coa + gamma-linolenoyl-coa  (peroxisome)
   Genes: LOC100754813 or LOC100753943 or Scp2

1138. acyl-CoA oxidase (n-6,C18:3)
   o2 + gamma-linolenoyl-coa → hydrogen peroxide + (2Z,6Z,9Z,12Z)-octadecatetraenoyl-CoA  (peroxisome)
   Genes: Acox1

1139. peroxisomal acyl-CoA thioesterase (C18:31)
   h2o + gamma-linolenoyl-coa → H+ + CoA + gamma-linolenate  (peroxisome)
   Genes: Them5 or LOC100773433

1140. fatty-acid--CoA ligase (n-C18:31)
   CoA + atp c10h12n5o13p3 + gamma-linolenate → diphosphate + amp c10h12n5o7p + gamma-linolenoyl-coa  (peroxisome)
   Genes: Acsl1 or Acsl3 or Acsl4 or Acsl5 or Acsl6 or Acsbg1 or Acsbg2 or LOC100773414

1141. Enoyl Coenzyme A Hydratase
   h2o + trans-2-cis-8-tetradecadienoyl coenzyme a ⇌ (3s)-3-hydroxy-cis-8-tetradecenoyl coenzyme a  (mitochondrion)
   Genes: Echs1 or Hadha or Ehhadh

1142. 3-Hydroxyacyl Coenzyme A Dehydrogenase
   NAD+ + (3s)-3-hydroxy-cis-8-tetradecenoyl coenzyme a ⇌ H+ + NADH + 3-oxo-cis-8-tetradecenoyl coenzyme a  (mitochondrion)
   Genes: Hadha or Ehhadh or Hadh or Hsd17b10 or Hadhb

1143. Long-Chain-Fatty-Acid- Coenzyme A Ligase
   CoA + atp c10h12n5o13p3 + alpha-linolenic acid, c18:3, n-3 ⇌ amp c10h12n5o7p + diphosphate + (9Z,12Z,15Z-Octadecatrienoyl) coenzyme A  (endoplasmic reticulum)
   Genes: Slc27a2 or Acsl3

1144. RE3174R
   H+ + 10z,13z,16z,19z-docosatetraenoyl coenzyme a + malonyl-coa → co2 + CoA + 3-oxo-tetracosa-12,15,18,21-all-cis-tetraenoyl-coa  (endoplasmic reticulum)
   Genes: Elovl1 or Elovl2 or Elovl3 or Elovl4 or Elovl5 or LOC100763438 or Elovl7

1145. Acyl Coenzyme A Oxidase
   o2 + 25(s)-trihydroxycoprostanoyl coenzyme a → hydrogen peroxide + 3alpha,7alpha,12alpha-trihydroxy-5beta-cholest-24-enoyl coenzyme a  (mitochondrion)
   Genes: Acox1

1146. Acyl Coenzyme A Oxidase
   o2 + 25(s)-trihydroxycoprostanoyl coenzyme a → hydrogen peroxide + 3alpha,7alpha,12alpha-trihydroxy-5beta-cholest-24-enoyl-coa  (peroxisome)
   Genes: Acox3 or Acox1

1147. Palmitate:CoA ligase (AMP-forming) Fatty acid metabolism EC:6.2.1.3
   CoA + atp c10h12n5o13p3 + hexadecanoate (n-c16:0) → amp c10h12n5o7p + diphosphate + palmitoyl-coa (n-c16:0coa)  (endoplasmic reticulum)
   Genes: Acsl4 or Acsl3 or Acsbg2 or Slc27a2 or Acsl1 or Acsl6 or Acsl5

1148. palmitoyl-CoA desaturase (n-C16:0CoA -> n-C16:1CoA)
   o2 + 2 H+ + 2 ferrocytochrome b5 + palmitoyl-coa (n-c16:0coa) → 2 h2o + 2 ferricytochrome b5 + hexadec-2-enoyl-CoA  (endoplasmic reticulum)
   Genes: Scd5

1149. fatty-acyl-CoA elongase (n-C18:1CoA)
   H+ + hexadec-2-enoyl-CoA + malonyl-coa → co2 + CoA + 3-oxo-(9Z)-octadecenoyl-CoA  (endoplasmic reticulum)
   Genes: LOC100763438 or Elovl5

1150. Hydroxysteroid 17-Beta Dehydrogenase 2 (n-C18:1CoA)
   H+ + NADPH + 3-oxo-(9Z)-octadecenoyl-CoA ⇌ NADP+ + (S)-3-hyroxy-(9Z)-octadecenoyl-CoA  (endoplasmic reticulum)

1151. Hydroxy-Acyl-CoA Dehydrogenase (n-C18:1CoA)
   (S)-3-hyroxy-(9Z)-octadecenoyl-CoA ⇌ h2o + (2E,9Z)-octadecadienoyl-CoA(4-)  (endoplasmic reticulum)
   Genes: Ehhadh

1152. Palmitoyl-CoA:L-carnitine O-palmitoyltransferase Fatty acid metabolism EC:2.3.1.21
   l-carnitine + hexadec-2-enoyl-CoA ⇌ CoA + Hexadecenoyl carnitine  (endoplasmic reticulum)

1153. fatty-acyl-CoA elongase (n-C18:0CoA), EC 2.3.1.199
   H+ + palmitoyl-coa (n-c16:0coa) + malonyl-coa → co2 + CoA + 3-oxooctadecanoyl-coa(4-)  (endoplasmic reticulum)
   Genes: Elovl1 or Elovl7 or Elovl3 or Elovl4

1154. Hydroxysteroid 17-Beta Dehydrogenase 2 (n-C18:0CoA), EC 1.1.1.211, 1.1.1.330
   H+ + NADPH + 3-oxooctadecanoyl-coa(4-) ⇌ NADP+ + 3-hydroxyoctadecanoyl-coa(4-)  (endoplasmic reticulum)
   Genes: Hsd17b2 or Hsd17b12

1155. Hydroxy-Acyl-CoA Dehydrogenase (n-C18:0CoA)
   3-hydroxyoctadecanoyl-coa(4-) ⇌ h2o + trans-octadec-2-enoyl-coa  (endoplasmic reticulum)
   Genes: Hacd2 or Hacd1

1156. Octanoyl-CoA:L-carnitine O-octanoyltransferase EC:2.3.1.137
   CoA + octanoyl carnitine → l-carnitine + octanoyl-coa (n-c8:0coa)  (mitochondrion)
   Genes: Crat or Cpt2

1157. 3-hydroxyacyl-CoA dehydrogenase (n-C10:0)
   NAD+ + (s)-3-hydroxydecanoyl-coa → H+ + NADH + 3-oxodecanoyl-coa  (mitochondrion)
   Genes: Hadha or Ehhadh or Hadh or Hsd17b10 or Hadhb

1158. acetyl-CoA C-acyltransferase (n-C10:0)
   CoA + 3-oxodecanoyl-coa → acetyl-coa + octanoyl-coa (n-c8:0coa)  (mitochondrion)
   Genes: Acaa2 or Hadhb or Scp2

1159. EC:6.2.1.3
   CoA + atp c10h12n5o13p3 + hexadecenoate (n-c16:1) → amp c10h12n5o7p + diphosphate + trans-hexadec-2-enoyl-coa  (endoplasmic reticulum)
   Genes: Acsl4 or Acsl3 or Acsbg2 or Slc27a2 or Acsl1 or Acsl6 or Acsl5

1160. Long-Chain-Fatty-Acid---Coa Ligase
   8 H+ + CoA + stearidonic acid c18:4, n-3 + atp c10h12n5o13p3 → amp c10h12n5o7p + diphosphate + stearoyl-coa (n-c18:0coa)  (endoplasmic reticulum)
   Genes: Slc27a1 or Slc27a4 or Acsl4 or Acsl3 or Acsbg2 or Slc27a2 or Acsl1 or Acsl6 or Acsl5 or Acsbg1 or Slc27a3

1161. EC:6.2.1.3
   CoA + atp c10h12n5o13p3 + octadecenoate (n-c18:1) → amp c10h12n5o7p + diphosphate + octadecenoyl-coa (n-c18:1coa)  (endoplasmic reticulum)
   Genes: Acsl4 or Acsl3 or Acsbg2 or Slc27a2 or Acsl1 or Acsl6 or Acsl5

1162. RE3224
   H+ + octadecenoyl-coa (n-c18:1coa) + malonyl-coa → co2 + CoA + (11Z)-3-oxoicosa-11-enoyl-CoA  (endoplasmic reticulum)
   Genes: LOC100763438 or Elovl5

1163. EC:6.2.1.3
   CoA + atp c10h12n5o13p3 + Linoleic Acid → amp c10h12n5o7p + diphosphate + linoleic coenzyme a  (endoplasmic reticulum)
   Genes: Acsl4 or Acsl3 or Acsbg2 or Slc27a2 or Acsl1 or Acsl6 or Acsl5

1164. linoleoyl-CoA:L-carnitine O-linoleoyltransferase
   l-carnitine + linoleic coenzyme a ⇌ CoA + linoleyl carnitine  (endoplasmic reticulum)
   Genes: Cpt1a and Cpt2

1165. EC:6.2.1.3
   CoA + atp c10h12n5o13p3 + alpha-linolenic acid, c18:3, n-3 → amp c10h12n5o7p + diphosphate + gamma-linolenoyl-coa  (endoplasmic reticulum)
   Genes: Acsl4 or Acsl3 or Acsbg2 or Slc27a2 or Acsl1 or Acsl6 or Acsl5

1166. fatty-acyl-CoA elongase (n-C20:31CoA)
   H+ + gamma-linolenoyl-coa + malonyl-coa → co2 + CoA + 3-oxo-dihomo-gama-linolenoyl-coa  (endoplasmic reticulum)
   Genes: Elovl7 or Elovl5

1167. Hydroxysteroid 17-Beta Dehydrogenase 2 (n-C20:31CoA)
   H+ + NADPH + 3-oxo-dihomo-gama-linolenoyl-coa ⇌ NADP+ + 3(s)-hydroxy-dihomo-gama-linolenoyl coenzyme a  (endoplasmic reticulum)
   Genes: Hsd17b12

1168. Hydroxy-Acyl-CoA Dehydrogenase (n-C20:31CoA)
   3(s)-hydroxy-dihomo-gama-linolenoyl coenzyme a ⇌ h2o + (2E,8Z,11Z,14Z)-icosatetraenoyl-CoA(4-)  (endoplasmic reticulum)
   Genes: Hacd3 or Hacd2 or Hacd1 or Hacd4

1169. EC:6.2.1.3
   CoA + atp c10h12n5o13p3 + gamma-linolenic acid → amp c10h12n5o7p + diphosphate + gamma-linolenoyl-coa  (endoplasmic reticulum)
   Genes: Acsl4 or Acsl3 or Acsbg2 or Slc27a2 or Acsl1 or Acsl6 or Acsl5

1170. EC:6.2.1.3, EC 6.2.1.15
   CoA + atp c10h12n5o13p3 + arachidonic acid → amp c10h12n5o7p + diphosphate + c20:4-coa  (endoplasmic reticulum)
   Genes: Acsl4 or Acsl3 or Acsbg2 or Slc27a2 or Acsl1 or Acsl6 or Acsl5

1171. EC:6.2.1.3
   CoA + atp c10h12n5o13p3 + hexadecenoate (n-c16:1) → amp c10h12n5o7p + diphosphate + hexadec-2-enoyl-CoA  (endoplasmic reticulum)
   Genes: Acsl4 or Acsl3 or Acsbg2 or Slc27a2 or Acsl1 or Acsl6 or Acsl5

1172. Malonoyl-CoA:L-carnitine O-malonoyltransferase
   H+ + l-carnitine + malonyl-coa ⇌ CoA + Malonylcarnitine  (endoplasmic reticulum)
   Genes: Cpt1a or Cpt2

1173. Malonoyl-CoA:L-carnitine O-malonoyltransferase
   CoA + Malonylcarnitine → H+ + l-carnitine + malonyl coa c24h33n7o19p3s  (mitochondrion)
   Genes: Crat or Cpt2

1174. Malonyl-CoA Decarboxylase, mitochondrial, EC 4.1.1.9
   H+ + malonyl coa c24h33n7o19p3s → acetyl-coa + co2  (mitochondrion)
   Genes: Mlycd

1175. Malonoyl-CoA:L-carnitine O-malonoyltransferase
   CoA + Malonylcarnitine → H+ + l-carnitine + malonyl coa c24h33n7o19p3s  (peroxisome)
   Genes: Crat or Crot

1176. carnitine dimethyl nonanoyl transferase, revsible, peroxisomal
   l-carnitine + 4,8 dimethylnonanoyl-coa ⇌ CoA + 4,8 dimethylnonanoyl carnitine  (peroxisome)
   Genes: Crat or Crot

1177. carnitine O-aceyltransferase, peroxisomal
   l-carnitine + propanoyl-coa ⇌ CoA + propionyl-carnitine  (peroxisome)
   Genes: Crat

1178. linoleoyl-CoA:L-carnitine O-linoleoyltransferase
   l-carnitine + linoleic coenzyme a → CoA + linoleyl carnitine  (peroxisome)
   Genes: Cpt1a and Cpt2

1179. Malonyl-CoA Decarboxylase peroxisomal, EC 4.1.1.9
   H+ + malonyl coa c24h33n7o19p3s → acetyl-coa + co2  (peroxisome)
   Genes: Mlycd

1180. mitochondrial acyl-CoA thioesterase (C18:13)
   h2o + linoleic coenzyme a → CoA + H+ + Linoleic Acid  (mitochondrion)
   Genes: Acot7 or Acot11 or Acot13 or Them4 or Them5

1181. Long-Chain-Fatty-Acid- Coenzyme A Ligase
   CoA + atp c10h12n5o13p3 + Linoleic Acid ⇌ amp c10h12n5o7p + diphosphate + linoleic coenzyme a  (mitochondrion)
   Genes: Acsl4 or Acsl3 or Acsl1 or Acsl5 or Acsl6

1182. peroxisomal acyl-CoA thioesterase (C18:13)
   h2o + linoleic coenzyme a → H+ + CoA + Linoleic Acid  (peroxisome)
   Genes: Them5 or LOC100773433

1183. fatty-acid--CoA ligase (n-C18:21)
   CoA + atp c10h12n5o13p3 + Linoleic Acid → diphosphate + amp c10h12n5o7p + linoleic coenzyme a  (peroxisome)
   Genes: Acsl1 or Acsl3 or Acsl4 or Acsl5 or Acsl6 or Acsbg1 or Acsbg2 or LOC100773414

1184. peroxisomal acyl-CoA thioesterase (C18:32)
   h2o + (9Z,12Z,15Z-Octadecatrienoyl) coenzyme A → H+ + CoA + alpha-linolenate  (peroxisome)
   Genes: Them5 or LOC100773433

1185. fatty-acid--CoA ligase (n-C18:32)
   CoA + atp c10h12n5o13p3 + alpha-linolenate → diphosphate + amp c10h12n5o7p + (9Z,12Z,15Z-Octadecatrienoyl) coenzyme A  (peroxisome)
   Genes: Acsl1 or Acsl3 or Acsl4 or Acsl5 or Acsl6 or Acsbg1 or Acsbg2 or LOC100773414

1186. peroxisomal acyl-CoA thioesterase (C20:31)
   h2o + dihomo-gamma-linolenyl coenzyme a → H+ + CoA + dihomo-gamma-linolenic acid (n-6)  (peroxisome)
   Genes: Them5 or LOC100773433

1187. fatty-acid--CoA ligase (n-C20:3)
   CoA + atp c10h12n5o13p3 + dihomo-gamma-linolenic acid (n-6) → diphosphate + amp c10h12n5o7p + dihomo-gamma-linolenyl coenzyme a  (peroxisome)
   Genes: Acsl1 or Acsl3 or Acsl4 or Acsl5 or Acsl6 or Acsbg2 or LOC100773414

1188. alpha-Methylacyl-CoA racemase (pristanoyl-CoA)
   pristanoyl-coa; 2,6,10,14-tetramethylpentadecanoyl-coa ⇌ (2s)-pristanoyl coenzyme a  (peroxisome)
   Genes: LOC100758278

1189. Alpha-Methylacyl Coenzyme A Racemase
   (2s)-pristanoyl coenzyme a ⇌ (2r)-pristanoyl coenzyme a  (peroxisome)
   Genes: LOC100758278

1190. Alpha-Methylacyl Coenzyme A Racemase
   (2r)-pristanoyl coenzyme a ⇌ pristanoyl-coa; 2,6,10,14-tetramethylpentadecanoyl-coa  (peroxisome)
   Genes: LOC100758278

1191. electron transfer flavoprotein
   FADH2 + electron transfer flavoprotein oxidized → FAD + electron transfer flavoprotein reduced  (mitochondrion)
   Genes: Etfa and Etfb

1192. Electron transfer flavoprotein-ubiquinone oxidoreductase
   ubiquinone-10 + electron transfer flavoprotein reduced → ubiquinol-10 + electron transfer flavoprotein oxidized  (mitochondrion)
   Genes: Etfdh

1193. fatty-acid--CoA ligase (hexadecenoate)
   atp c10h12n5o13p3 + CoA + hexadecenoate (n-c16:1) ⇌ amp c10h12n5o7p + diphosphate + hexadec-2-enoyl-CoA  (cytosol)
   Genes: Acsl1 or Acsl3 or Acsbg1 or Acsl4 or Acsl6 or LOC100772169 or Acsbg2 or Acsl5 or LOC100773414 or Slc27a3

1194. acyl-CoA thioesterase (C16:1)
   h2o + hexadec-2-enoyl-CoA → H+ + CoA + hexadecenoate (n-c16:1)  (cytosol)
   Genes: Acot7 or Acot11 or Acot13 or LOC100773433

1195. EC:6.2.1.3
   atp c10h12n5o13p3 + CoA + hexadecenoate (n-c16:1) → amp c10h12n5o7p + diphosphate + trans-hexadec-2-enoyl-coa  (cytosol)
   Genes: Acsl4 or Acsl3 or Acsbg2 or Slc27a2 or Acsl1 or Acsl6 or Acsl5

1196. fatty-acid--CoA ligase, EC 6.2.1.3
   atp c10h12n5o13p3 + CoA + Linoleic Acid → amp c10h12n5o7p + diphosphate + linoleic coenzyme a  (cytosol)
   Genes: Acsl1 or Acsl3 or Acsbg1 or Acsl4 or Acsl6 or LOC100772169 or Acsbg2 or Acsl5 or LOC100773414 or Slc27a3

1197. acyl-CoA thioesterase (C18:13)
   h2o + linoleic coenzyme a → H+ + CoA + Linoleic Acid  (cytosol)
   Genes: Acot7 or Acot11 or Acot13 or LOC100773433

1198. fatty-acid--CoA ligase
   atp c10h12n5o13p3 + CoA + gamma-linolenic acid → amp c10h12n5o7p + diphosphate + gamma-linolenoyl-coa  (cytosol)
   Genes: Acsl1 or Acsl3 or Acsbg1 or Acsl4 or Acsl6 or LOC100772169 or Acsbg2 or Acsl5 or LOC100773414 or Slc27a3

1199. acyl-CoA thioesterase (C18:31)
   h2o + gamma-linolenoyl-coa → H+ + CoA + gamma-linolenic acid  (cytosol)
   Genes: Acot7 or Acot11 or Acot13 or LOC100773433

1200. fatty-acid--CoA ligase
   atp c10h12n5o13p3 + CoA + dihomo-gamma-linolenic acid (n-6) → amp c10h12n5o7p + diphosphate + dihomo-gamma-linolenyl coenzyme a  (cytosol)
   Genes: Acsl1 or Acsl3 or Acsl4 or Acsl5 or Acsl6 or Acsbg2 or LOC100773414

1201. acyl-CoA thioesterase (C20:31)
   h2o + dihomo-gamma-linolenyl coenzyme a → H+ + CoA + dihomo-gamma-linolenic acid (n-6)  (cytosol)
   Genes: Acot7 or Acot11 or Acot13 or LOC100773433

1202. HMR 2380
   H+ + o2 + NADPH + dihomo-gamma-linolenyl coenzyme a → 2 h2o + NADP+ + c20:4-coa  (cytosol)
   Genes: Fads2 or Fads1 or Fads3

1203. acyl-CoA thioesterase (C20:4)
   h2o + c20:4-coa → H+ + CoA + arachidonic acid  (cytosol)
   Genes: Acot7 or Acot11 or Acot13 or LOC100773433

1204. fatty-acid--CoA ligase, EC 6.2.1.15
   atp c10h12n5o13p3 + CoA + arachidonic acid → amp c10h12n5o7p + diphosphate + c20:4-coa  (cytosol)
   Genes: Acsl1 or Acsl5 or Acsl6

1205. fatty-acid--CoA ligase
   atp c10h12n5o13p3 + CoA + eicosatetranoic acid → amp c10h12n5o7p + diphosphate + eicosatetranoyl coenzyme a  (cytosol)
   Genes: Acsl1 or Acsl3 or Acsl4 or Acsl5 or Acsl6 or Acsbg1 or Slc27a6

1206. Palmitoyl Coenzyme A Hydrolase
   h2o + eicosatetranoyl coenzyme a → H+ + CoA + eicosatetranoic acid  (cytosol)
   Genes: LOC100753222 or LOC100753824 or Acot7 or Baat or LOC100756541 or Them5 or Them4 or LOC100772859 or LOC100773433 or LOC118238884

1207. HMR 2484
   H+ + o2 + NADPH + eicosatetranoyl coenzyme a → 2 h2o + NADP+ + timnodonyl coenzyme a  (cytosol)
   Genes: Fads2 or Fads1 or Fads3

1208. Palmitoyl Coenzyme A Hydrolase
   h2o + timnodonyl coenzyme a → H+ + CoA + 5,8,11,14,17-eicosapentenoic acid  (cytosol)
   Genes: LOC100753222 or LOC100753824 or Acot7 or Baat or LOC100756541 or Them5 or Them4 or LOC100772859 or LOC100773433 or LOC118238884

1209. fatty-acid--CoA ligase
   atp c10h12n5o13p3 + CoA + 5,8,11,14,17-eicosapentenoic acid → amp c10h12n5o7p + diphosphate + timnodonyl coenzyme a  (cytosol)
   Genes: Acsl1 or Acsl3 or Acsl4 or Acsl5 or Acsl6 or Acsbg1 or Slc27a6

1210. fatty-acid--CoA ligase
   atp c10h12n5o13p3 + CoA + docosa-4,7,10,13,16-pentaenoic acid (n-6) → amp c10h12n5o7p + diphosphate + docosa-4,7,10,13,16-pentaenoyl coenzyme a  (cytosol)
   Genes: Acsl1 or Acsl3 or Slc27a2 or Slc27a2 or Acsl4 or Acsl6 or LOC100772169 or Acsbg2 or Acsl5 or LOC100773414

1211. Palmitoyl Coenzyme A Hydrolase
   h2o + docosa-4,7,10,13,16-pentaenoyl coenzyme a → H+ + CoA + docosa-4,7,10,13,16-pentaenoic acid (n-6)  (cytosol)
   Genes: LOC100753222 or LOC100753824 or Acot7 or Baat or LOC100756541 or Them5 or Them4 or LOC100772859 or LOC100773433 or LOC118238884

1212. fatty-acid--CoA ligase
   atp c10h12n5o13p3 + CoA + clupanodonic acid → amp c10h12n5o7p + diphosphate + clupanodonyl coa  (cytosol)
   Genes: Acsl1 or Acsl3 or Slc27a2 or Slc27a2 or Acsl4 or Acsl6 or LOC100772169 or Acsbg2 or Acsl5 or LOC100773414

1213. Palmitoyl Coenzyme A Hydrolase
   h2o + clupanodonyl coa → H+ + CoA + clupanodonic acid  (cytosol)
   Genes: LOC100753222 or LOC100753824 or Acot7 or Baat or LOC100756541 or Them5 or Them4 or LOC100772859 or LOC100773433 or LOC118238884

1214. fatty-acid--CoA ligase
   atp c10h12n5o13p3 + CoA + cervonic acid, c22:6 n-3 → amp c10h12n5o7p + diphosphate + cervonyl coenzyme a  (cytosol)
   Genes: Acsl3 or Acsl1

1215. acyl-coenzyme A thioesterase (n-C22:6CoA)
   h2o + cervonyl coenzyme a → H+ + CoA + cervonic acid, c22:6 n-3  (cytosol)
   Genes: Acot7 or Acot11 or Acot13 or LOC100773433

1216. fatty-acid--CoA ligase
   atp c10h12n5o13p3 + CoA + lignoceric acid → amp c10h12n5o7p + diphosphate + Lignoceroyl coenzyme A  (cytosol)
   Genes: Acsf3 or Slc27a1 or Acsbg2 or LOC100773414 or Slc27a2 or Slc27a3 or Slc27a4 or Slc27a5 or Slc27a6

1217. acyl-CoA thioesterase (C24:0)
   h2o + Lignoceroyl coenzyme A → H+ + CoA + lignoceric acid  (cytosol)
   Genes: Acot7 or Acot11 or Acot13 or LOC100773433 or Acot6

1218. fatty-acid--CoA ligase
   atp c10h12n5o13p3 + CoA + nervonic acid → amp c10h12n5o7p + diphosphate + nervonyl coenzyme a  (cytosol)
   Genes: Slc27a1 or Slc27a2 or Slc27a3 or Slc27a4 or Slc27a5 or Slc27a6

1219. acyl-coenzyme A thioesterase (n-C24:1CoA)
   h2o + nervonyl coenzyme a → H+ + CoA + nervonic acid  (cytosol)
   Genes: Acot7 or Acot11 or Acot13 or LOC100773433

1220. fatty-acid--CoA ligase
   atp c10h12n5o13p3 + CoA + tetracosatetraenoic acid n-6 → amp c10h12n5o7p + diphosphate + tetracosatetraenoyl coenzyme a  (cytosol)
   Genes: Slc27a1 or Slc27a2 or Slc27a3 or Slc27a4 or Slc27a5 or Slc27a6

1221. Palmitoyl Coenzyme A Hydrolase
   h2o + tetracosatetraenoyl coenzyme a → H+ + CoA + tetracosatetraenoic acid n-6  (cytosol)
   Genes: LOC100753222 or LOC100753824 or Acot7 or Baat or LOC100756541 or Them5 or Them4 or LOC100772859 or LOC100773433 or LOC118238884

1222. fatty-acid--CoA ligase
   atp c10h12n5o13p3 + CoA + tetracosapentaenoic acid, n-6 → amp c10h12n5o7p + diphosphate + tetracosapentaenoyl coenzyme a, n-6  (cytosol)
   Genes: Slc27a1 or Slc27a2 or Slc27a3 or Slc27a4 or Slc27a5 or Slc27a6

1223. Palmitoyl Coenzyme A Hydrolase
   h2o + tetracosapentaenoyl coenzyme a, n-6 → H+ + CoA + tetracosapentaenoic acid, n-6  (cytosol)
   Genes: LOC100753222 or LOC100753824 or Acot7 or Baat or LOC100756541 or Them5 or Them4 or LOC100772859 or LOC100773433 or LOC118238884

1224. fatty-acid--CoA ligase
   atp c10h12n5o13p3 + CoA + tetracosapentaenoic acid, n-3 → amp c10h12n5o7p + diphosphate + tetracosapentaenoyl coenzyme a, n-3  (cytosol)
   Genes: Slc27a1 or Slc27a2 or Slc27a3 or Slc27a4 or Slc27a5 or Slc27a6

1225. Palmitoyl Coenzyme A Hydrolase
   h2o + tetracosapentaenoyl coenzyme a, n-3 → H+ + CoA + tetracosapentaenoic acid, n-3  (cytosol)
   Genes: LOC100753222 or LOC100753824 or Acot7 or Baat or LOC100756541 or Them5 or Them4 or LOC100772859 or LOC100773433 or LOC118238884

1226. fatty-acid--CoA ligase
   atp c10h12n5o13p3 + CoA + tetracosahexaenoic acid, n-3 → amp c10h12n5o7p + diphosphate + tetracosahexaenoyl coenzyme a  (cytosol)
   Genes: Slc27a1 or Slc27a2 or Slc27a3 or Slc27a4 or Slc27a5 or Slc27a6

1227. Palmitoyl Coenzyme A Hydrolase
   h2o + tetracosahexaenoyl coenzyme a → H+ + CoA + tetracosahexaenoic acid, n-3  (cytosol)
   Genes: LOC100753222 or LOC100753824 or Acot7 or Baat or LOC100756541 or Them5 or Them4 or LOC100772859 or LOC100773433 or LOC118238884

1228. Long-Chain-Fatty-Acid Coenzyme A Ligase
   atp c10h12n5o13p3 + CoA + 10z-heptadecenoic acid ⇌ amp c10h12n5o7p + diphosphate + 10z-heptadecenoyl coenzyme a  (cytosol)
   Genes: Acsl4 or Acsbg1 or Acsl3 or Acsbg2 or Slc27a2 or Acsl1 or Acsl6 or Acsl5

1229. Palmitoyl Coenzyme A Hydrolase
   h2o + 10z-heptadecenoyl coenzyme a → H+ + CoA + 10z-heptadecenoic acid  (cytosol)
   Genes: LOC100753222 or LOC100753824 or Acot7 or Baat or LOC100756541 or Them5 or Them4 or LOC100772859 or LOC100773433 or LOC118238884

1230. Long-Chain-Fatty-Acid Coenzyme A Ligase
   atp c10h12n5o13p3 + CoA + 9z-heptadecenoic acid ⇌ amp c10h12n5o7p + diphosphate + 9z-heptadecenoyl coenzyme a  (cytosol)
   Genes: Acsl4 or Acsbg1 or Acsl3 or Acsbg2 or Slc27a2 or Acsl1 or Acsl6 or Acsl5

1231. Palmitoyl Coenzyme A Hydrolase
   h2o + 9z-heptadecenoyl coenzyme a → H+ + CoA + 9z-heptadecenoic acid  (cytosol)
   Genes: LOC100753222 or LOC100753824 or Acot7 or Baat or LOC100756541 or Them5 or Them4 or LOC100772859 or LOC100773433 or LOC118238884

1232. Long-Chain-Fatty-Acid Coenzyme A Ligase
   atp c10h12n5o13p3 + CoA + tricosanoic acid ⇌ amp c10h12n5o7p + diphosphate + tricosanoyl coenzyme a  (cytosol)
   Genes: Acsl4 or Acsbg1 or Acsl3 or Acsbg2 or Slc27a2 or Acsl1 or Acsl6 or Acsl5

1233. Palmitoyl Coenzyme A Hydrolase
   h2o + tricosanoyl coenzyme a → H+ + CoA + tricosanoic acid  (cytosol)
   Genes: LOC100753222 or LOC100753824 or Acot7 or Baat or LOC100756541 or Them5 or Them4 or LOC100772859 or LOC100773433 or LOC118238884

1234. Long-Chain-Fatty-Acid Coenzyme A Ligase
   atp c10h12n5o13p3 + CoA + 11z,14z-eicosadienoic acid ⇌ amp c10h12n5o7p + diphosphate + cis,cis-11,14-eicosadienoyl-coa  (cytosol)
   Genes: Acsl4 or Acsbg1 or Acsl3 or Acsbg2 or Slc27a2 or Acsl1 or Acsl6 or Acsl5

1235. Palmitoyl Coenzyme A Hydrolase
   h2o + cis,cis-11,14-eicosadienoyl-coa → H+ + CoA + 11z,14z-eicosadienoic acid  (cytosol)
   Genes: LOC100753222 or LOC100753824 or Acot7 or Baat or LOC100756541 or Them5 or Them4 or LOC100772859 or LOC100773433 or LOC118238884

1236. Long-Chain-Fatty-Acid Coenzyme A Ligase
   atp c10h12n5o13p3 + CoA + 13z,16z-docosadienoic acid ⇌ amp c10h12n5o7p + diphosphate + 13z,16z-docosadienoyl coenzyme a  (cytosol)
   Genes: Acsl4 or Acsbg1 or Acsl3 or Acsbg2 or Slc27a2 or Acsl1 or Acsl6 or Acsl5

1237. Palmitoyl Coenzyme A Hydrolase
   h2o + 13z,16z-docosadienoyl coenzyme a → H+ + CoA + 13z,16z-docosadienoic acid  (cytosol)
   Genes: LOC100753222 or LOC100753824 or Acot7 or Baat or LOC100756541 or Them5 or Them4 or LOC100772859 or LOC100773433 or LOC118238884

Subsystem: FATTY ACID METABOLISM